L-valine degradation II in an organism or community that the file does not name
Subsystem of Cecum.out.p_ctg.gfa.seq.fa.len.circular.fa.120 (ParkinsonLab/ChickenGIT_modeling), a genome-scale metabolic model of an organism or community that the file does not name. It holds 17 reactions and 1 gene.

1. Ethanol:NAD+ oxidoreductase, EC 1.1.1.1
   NAD + Ethanol <=> H+ + Acetaldehyde + NADH  (cytosol)
   Genes: Cecum_out_p_ctg_gfa_seq_fa_len_circular__975947_978526

2. Glycerol:NAD+ oxidoreductase, EC 1.1.1.1
   NAD + Glycerol <=> H+ + NADH + D-Glyceraldehyde  (cytosol)
   Genes: Cecum_out_p_ctg_gfa_seq_fa_len_circular__975947_978526

3. Retinol:NAD+ oxidoreductase, EC 1.1.1.1
   NAD + Retinol <=> H+ + NADH + Retinal  (cytosol)
   Genes: Cecum_out_p_ctg_gfa_seq_fa_len_circular__975947_978526

4. Propane-1,3-diol:NAD+ 1-oxidoreductase, EC 1.1.1.1
   H+ + NADH + Propanal <=> NAD + Optal  (cytosol)
   Genes: Cecum_out_p_ctg_gfa_seq_fa_len_circular__975947_978526

5. Phenylethylalcohol:NAD+ oxidoreductase, EC 1.1.1.1
   NAD + 2-phenylethanol <=> H+ + NADH + alpha-Tolualdehyde  (cytosol)
   Genes: Cecum_out_p_ctg_gfa_seq_fa_len_circular__975947_978526

6. 4-Hydroxyphenylethanol:NAD+ oxidoreductase, EC 1.1.1.1
   NAD + Tyrosol <=> H+ + NADH + 4-Hydroxyphenylacetaldehyde  (cytosol)
   Genes: Cecum_out_p_ctg_gfa_seq_fa_len_circular__975947_978526

7. rxn03282, EC 1.1.1.1
   NAD + 5beta-Cholestane-3alpha,7alpha,26-triol <=> H+ + NADH + 3alpha,7alpha-Dihydroxy-5beta-cholestan-26-al  (cytosol)
   Genes: Cecum_out_p_ctg_gfa_seq_fa_len_circular__975947_978526

8. 3,4-Dihydroxyphenylethyleneglycol:NAD+ oxidoreductase, EC 1.1.1.1
   NAD + 3,4-Dihydroxyphenylethyleneglycol <=> H+ + NADH + 3,4-Dihydroxymandelaldehyde  (cytosol)
   Genes: Cecum_out_p_ctg_gfa_seq_fa_len_circular__975947_978526

9. 3-Methylbutanol:NAD(P) oxidoreductase, EC 1.1.1.1
   NAD + Isoamyl alcohol <=> H+ + NADH + 3-Methylbutanal  (cytosol)
   Genes: Cecum_out_p_ctg_gfa_seq_fa_len_circular__975947_978526

10. 1-hydroxymethylnaphthalene:NAD+ oxidoreductase, EC 1.1.1.1
   NAD + 1-Naphthalenemethanol <=> H+ + NADH + 1-Naphthaldehyde  (cytosol)
   Genes: Cecum_out_p_ctg_gfa_seq_fa_len_circular__975947_978526

11. (2-naphthyl)methanol:NAD+ oxidoreductase, EC 1.1.1.1
   NAD + (2-Naphthyl)methanol <=> H+ + NADH + 2-Naphthaldehyde  (cytosol)
   Genes: Cecum_out_p_ctg_gfa_seq_fa_len_circular__975947_978526

12. Trichloroethanol:NAD+ oxidoreductase, EC 1.1.1.1
   H+ + NADH + Chloral hydrate => H2O + NAD + Trichloroethanol  (cytosol)
   Genes: Cecum_out_p_ctg_gfa_seq_fa_len_circular__975947_978526

13. alcophosphamide:NAD+ oxidoreductase, EC 1.1.1.1
   H+ + NADH + Aldophosphamide <=> NAD + Alcophosphamide  (cytosol)
   Genes: Cecum_out_p_ctg_gfa_seq_fa_len_circular__975947_978526

14. 2-phenyl-1,3-propanediol monocarbamate:NAD+ oxidoreductase, EC 1.1.1.1
   NAD + 2-Phenyl-1,3-propanediol monocarbamate <=> H+ + NADH + 3-Carbamoyl-2-phenylpropionaldehyde  (cytosol)
   Genes: Cecum_out_p_ctg_gfa_seq_fa_len_circular__975947_978526

15. 4-hydroxy-5-phenyltetrahydro-1,3-oxazin-2-one:NAD+ oxidoreductase, EC 1.1.1.1
   NAD + 4-Hydroxy-5-phenyltetrahydro-1,3-oxazin-2-one <=> H+ + NADH + 5-Phenyl-1,3-oxazinane-2,4-dione  (cytosol)
   Genes: Cecum_out_p_ctg_gfa_seq_fa_len_circular__975947_978526

16. trans-3-Chloro-2-propene-1-ol:NAD+ oxidoreductase, EC 1.1.1.1
   NAD + trans-3-Chloro-2-propene-1-ol <=> H+ + NADH + 3-Chloroallyl aldehyde  (cytosol)
   Genes: Cecum_out_p_ctg_gfa_seq_fa_len_circular__975947_978526

17. cis-3-Chloro-2-propene-1-ol:NAD+ oxidoreductase, EC 1.1.1.1
   NAD + cis-3-Chloro-2-propene-1-ol <=> H+ + NADH + cis-3-Chloroallyl aldehyde  (cytosol)
   Genes: Cecum_out_p_ctg_gfa_seq_fa_len_circular__975947_978526